GCA_010120595.1 (dienerlab/2026_strain_course): 4-chlorocatechol degradation
Organism: an organism or community that the file does not name
3 reactions and 1 gene.

1. 3-oxoadipate:NAD+ oxidoreductase (rxn02141_c0), EC 1.3.1.32
   H+ + NADH + Maleylacetate → NAD + 3-Oxoadipate  (cytosol)
   Genes: CP038020_1_1807

2. 3-oxoadipate:NADP+ oxidoreductase (rxn02142_c0), EC 1.3.1.32
   H+ + NADPH + Maleylacetate → NADP + 3-Oxoadipate  (cytosol)
   Genes: CP038020_1_1807

3. maleylacetate reductase (rxn16086_c0), EC 1.3.1.32
   H+ + NADH + 5-Methylmaleylacetate → NAD + 2-Methyl-3-oxoadipate  (cytosol)
   Genes: CP038020_1_1807